Starch and sucrose metabolism in Microbacterium paludicola
Subsystem of KBase model GCF_001887285.1, a genome-scale metabolic model of Microbacterium paludicola. It holds 14 reactions and 15 genes.
The model file names no subsystems; reactions are grouped by the subsystem or pathway that their identifiers have in BiGG, VMH, KEGG or MetaCyc, so a group may be only a fragment of its pathway.

1. cellobiose glucohydrolase, EC 3.2.1.21
   H2O + CELB => 2 beta-D-Glucose  (cytosol)
   Genes: BO218_RS09265 and BO218_RS10095 and BO218_RS08375
   KEGG R06092

2. Trehalose-6-phosphate phosphohydrolase, EC 3.1.3.12
   H2O + Trehalose 6-phosphate => Phosphate + TRHL  (cytosol)
   Genes: BO218_RS03980
   KEGG R06228

3. Maltose alpha-D-glucosylmutase, EC 5.4.99.16
   Maltose <=> TRHL  (cytosol)
   Genes: BO218_RS12685 and BO218_RS13845
   KEGG R06218

4. alpha,alpha-Trehalose:orthophosphate beta-D-glucosyltransferase, EC 2.4.1.64
   Phosphate + TRHL <=> D-Glucose + beta-D-Glucose 1-phosphate  (cytosol)
   Genes: BO218_RS06210
   KEGG R06053

5. Amylomaltase (maltotetraose), EC 2.4.1.25, 2.4.1.8, 3.2.1.20
   Maltose + Maltotetraose <=> D-Glucose + Maltopentaose  (cytosol)
   Genes: BO218_RS11190

6. Maltose:phosphate 1-beta-D-glucosyltransferase, EC 2.4.1.8
   Phosphate + Maltose <=> D-Glucose + beta-D-Glucose 1-phosphate  (cytosol)
   Genes: BO218_RS06210
   KEGG R06040

7. Amylomaltase (maltopentaose), EC 2.4.1.25, 2.4.1.8, 3.2.1.20
   Maltose + Maltopentaose <=> D-Glucose + Maltohexaose  (cytosol)
   Genes: BO218_RS11190

8. Amylomaltase (maltotriose), EC 2.4.1.25, 2.4.1.8, 3.2.1.20
   Maltose + Amylotriose <=> D-Glucose + Maltotetraose  (cytosol)
   Genes: BO218_RS11190

9. Maltodextrin glucosidase (maltotriose), EC 2.4.1.8, 3.2.1.20
   H2O + Amylotriose <=> D-Glucose + Maltose  (cytosol)
   Genes: BO218_RS11925

10. maltose glucohydrolase, EC 3.2.1.20
   H2O + Maltose => 2 D-Glucose  (cytosol)
   Genes: BO218_RS11925 or (BO218_RS11740 and BO218_RS10250)
   KEGG R06084

11. beta-D-Glucose 1-phosphate 1,6-phosphomutase, EC 5.4.2.6
   beta-D-Glucose 1-phosphate <=> beta-D-Glucose 6-phosphate  (cytosol)
   Genes: BO218_RS06215
   KEGG R02728

12. cellobiose glucohydrolase, EC 3.2.1.21, 3.2.1.74
   H2O + CELB => 2 D-Glucose  (cytosol)
   Genes: BO218_RS09265 and BO218_RS10095 and BO218_RS08375
   KEGG R06104

13. sucrose:phosphate alpha-D-glucosyltransferase, EC 2.4.1.7
   Phosphate + Sucrose <=> D-Fructose + Glucose-1-phosphate  (cytosol)
   Genes: BO218_RS02680 and BO218_RS09760
   KEGG R06034

14. ATP:alpha-D-glucose-1-phosphate adenylyltransferase, EC 2.7.7.27
   ATP + Glucose-1-phosphate <=> PPi + ADPglucose  (cytosol)
   Genes: BO218_RS04910
   KEGG R00948